1252 (emmaatlls/git_repository_emma): Methionine Metabolism
Organism: an organism or community that the file does not name
21 reactions and 22 genes.
The model file names no subsystems; reactions are grouped by the subsystem or pathway that their identifiers have in BiGG, VMH, KEGG or MetaCyc, so a group may be only a fragment of its pathway.

- Acetyl-CoA + L-Homoserine -> O Acetyl L homoserine + Coenzyme A in the cytosol. Homoserine O trans acetylase (EC 2.3.1.31), encoded by JKJOLH_00066 or JKJOLH_03235 or (JKJOLH_00064 and JKJOLH_00066).
- O Acetyl L homoserine + Hydrogen sulfide -> Acetate + H+ + L-Homocysteine in the cytosol. O acetylhomoserine  thiol  lyase (EC 2.5.1.49), encoded by JKJOLH_01541.
- O Acetyl L homoserine + L-Cysteine <-> Acetate + L-Cystathionine + H+ in the cytosol. Metb1 (rev) (EC 2.5.1.48), no gene assigned.
- L-Cystathionine + H2O -> L-Homocysteine + Ammonium + Pyruvate in the cytosol. Cystathionine b-lyase (EC 4.4.1.8), encoded by JKJOLH_02258.
- S-Adenosyl-L-homocysteine + H2O <-> Adenosine + L-Homocysteine in the cytosol. Adenosylhomocysteinase (EC 3.3.1.1), encoded by JKJOLH_01825.
- S-Adenosyl-L-methionine + L-Homocysteine -> S-Adenosyl-L-homocysteine + H+ + L-Methionine in the cytosol. Homocysteine S-methyltransferase (EC 2.1.1.10), encoded by JKJOLH_00884.
- S-Adenosyl-L-homocysteine + H2O -> Adenine + S-Ribosyl-L-homocysteine in the cytosol. S-adenosylhomocysteine nucleosidase (EC 3.2.2.9), encoded by JKJOLH_00718.
- S-Ribosyl-L-homocysteine -> 4,5-dihydroxy-2,3-pentanedione + L-Homocysteine in the cytosol. S-ribosylhomocysteine cleavage enzyme (EC 4.4.1.21), no gene assigned.
- 4,5-dihydroxy-2,3-pentanedione -> (2R,4S)-2-methyl-2,4-dihydroxydihydrofuran-3-one in the cytosol. 4,5-dihydroxy-2,3-pentanedione cyclization (spontaneous), spontaneous (no gene).
- H2O + (2R,4S)-2-methyl-2,4-dihydroxydihydrofuran-3-one -> (2R,4S)-2-methyl-2,3,3,4-tetrahydroxytetrahydrofuran in the cytosol. (2R,4S)-2-methyl-2,3,3,4-tetrahydroxytetrahydrofuran synthesis (spontaneous), spontaneous (no gene).
- 5-Methyltetrahydrofolate + L-Homocysteine -> H+ + L-Methionine + 5,6,7,8-Tetrahydrofolate in the cytosol. Methionine synthase (EC 2.1.1.13), encoded by JKJOLH_01531.
- ATP + H2O + L-Methionine -> S-Adenosyl-L-methionine + Phosphate + Diphosphate in the cytosol. Methionine adenosyltransferase (EC 2.5.1.6), encoded by JKJOLH_02301.
- S-Adenosyl-L-methionine + Cytosine <-> 5-Methylcytosine + S-Adenosyl-L-homocysteine + H+ in the cytosol. Cytosine 5 methyltransferase (EC 2.1.1.37), encoded by JKJOLH_03693.
- H2O + L-Methionine -> 2-Oxobutanoate + Methanethiol + Ammonium in the cytosol. Methionine g lyase (EC 4.4.1.11), encoded by JKJOLH_00924.
- Hydrogen peroxide + L-Methionine -> H2O + L-Methionine Sulfoxide in the cytosol. Methionine oxidation (spontaneous), spontaneous (no gene).
- L-Methionine Sulfoxide + Reduced thioredoxin -> H2O + L-Methionine + Oxidized thioredoxin in the cytosol. L-methionine-S-oxide reductase (EC 1.8.4.13, 1.8.4.14), encoded by JKJOLH_00265 or JKJOLH_01125 or JKJOLH_01833 or JKJOLH_03557 or JKJOLH_03619 or JKJOLH_04217 or JKJOLH_04218 or (JKJOLH_00265 and JKJOLH_02574) or (JKJOLH_01125 and JKJOLH_03557) or (JKJOLH_01833 and JKJOLH_02574) or (JKJOLH_01833 and JKJOLH_03557) or (JKJOLH_02574 and JKJOLH_03619).
- Hydrogen peroxide + L-Methionine -> H2O + L-methionine-R-sulfoxide in the cytosol. Methionine oxidation 2 (spontaneous), spontaneous (no gene).
- L-methionine-R-sulfoxide + Reduced thioredoxin -> H2O + L-Methionine + Oxidized thioredoxin in the cytosol. L-methionine-R-sulfoxide reductase (EC 1.8.4.14), encoded by JKJOLH_00152 or JKJOLH_00265 or JKJOLH_01125 or JKJOLH_01833 or JKJOLH_03619 or JKJOLH_04218 or (JKJOLH_00152 and JKJOLH_01125) or (JKJOLH_00152 and JKJOLH_01833) or (JKJOLH_00265 and JKJOLH_02574) or (JKJOLH_01125 and JKJOLH_02574) or (JKJOLH_01833 and JKJOLH_02574) or (JKJOLH_02574 and JKJOLH_03619).
- L-Homocysteine + 5 Methyltetrahydropteroyltri L glutamate C25H36N8O12 <-> Tetrahydropteroyltri L glutamate C24H34N8O12 + L-Methionine in the cytosol. MS_1, encoded by JKJOLH_02871.
- Hydrogen sulfide + O-Succinyl-L-homoserine <-> L-Homocysteine + Succinate + H+ in the cytosol. O succinylhomoserine lyase  H2S (EC 2.5.1.-, 2.5.1.48), encoded by JKJOLH_01541.
- Hydrogen sulfide + O-Succinyl-L-homoserine <-> H+ + L-Homocysteine + Succinate in the cytosol. O-succinylhomoserine lyase (H2S) (EC 2.5.1.-, 2.5.1.48), encoded by JKJOLH_01541.